One subsystem of Lachnobacterium_bovis_NK4B19_[LacbovNK4B19_FD]-draft (thh32/MiMiC2), a genome-scale metabolic model of Lachnobacterium bovis NK4B19: 4 reactions and 3 genes.

reaction | equation | compartment | EC | gene rule | PMID
L-Tryptophan:2-oxoglutarate aminotransferase | 2-Oxoglutarate + L-Tryptophan <=> L-Glutamate + Indolepyruvate | cytosol | 2.6.1.1, 2.6.1.57, 2.6.1.27 | scaffold00013_30490_31647 | -
L-Phenylalanine:2-oxoglutarate aminotransferase | 2-Oxoglutarate + L-Phenylalanine <=> L-Glutamate + Phenylpyruvate | cytosol | 2.6.1.1, 2.6.1.57, 2.6.1.27 | scaffold00013_30490_31647 | -
5-Hydroxy-L-tryptophan:2-oxoglutarate aminotransferase | 2-Oxoglutarate + 5-Hydroxy-L-tryptophan <=> L-Glutamate + 5-Hydroxyindolepyruvate | cytosol | 2.6.1.1, 2.6.1.57, 2.6.1.27 | scaffold00013_30490_31647 | -
Propane-1,3-diol:NAD+ 1-oxidoreductase | H+ + NADH + Propanal <=> NAD + Optal | cytosol | 1.1.1.202 | scaffold00011_57264_56065 or scaffold00056_5789_4749 | -

Genes: scaffold00013_30490_31647, scaffold00011_57264_56065, scaffold00056_5789_4749

Subsystem: L-phenylalanine degradation III